ModelinRefCondition_26dap_LL (SystemsBioinformatics/cbmpy): Glycerophospholipid metabolism
Organism: an organism or community that the file does not name
24 reactions.
The model file names no subsystems; reactions are grouped by the subsystem or pathway that their identifiers have in BiGG, VMH, KEGG or MetaCyc, so a group may be only a fragment of its pathway.

1. glycerol-3-phosphate acyltransferase (C16_1), EC 2.3.1.15
   cis-hexadec-9-enoyl-[acyl-carrier protein] (n-C16_1) + Glycerol 3-phosphate => acyl carrier protein + 1-hexadec-9-enoyl-sn-glycerol 3-phosphate  (cytosol)

2. 1-hexadec-7-enoyl-sn-glycerol 3-phosphate O-acyltransferase (n-C16_1), EC 2.3.1.51
   cis-hexadec-9-enoyl-[acyl-carrier protein] (n-C16_1) + 1-hexadec-9-enoyl-sn-glycerol 3-phosphate => acyl carrier protein + 1,2-dihexadec-9-enoyl-sn-glycerol 3-phosphate  (cytosol)

3. Phosphatidate phosphatase (n-C16_1)
   H2O + 1,2-dihexadec-9-enoyl-sn-glycerol 3-phosphate => Phosphate + 1,2-Diacyl-sn-glycerol (dihexadec-9-enoyl, n-C16_1)  (cytosol)

4. CDP-diacylglycerol synthetase (n-C16_1), EC 2.7.7.41
   H+ + 1,2-dihexadec-9-enoyl-sn-glycerol 3-phosphate + CTP => Diphosphate + CDP-1,2-dihexadec-9-enoylglycerol  (cytosol)

5. Phosphatidylglycerol synthase (n-C16_1), EC 2.7.8.5
   CDP-1,2-dihexadec-9-enoylglycerol + Glycerol 3-phosphate => H+ + CMP + Phosphatidylglycerophosphate (dihexadec-9-enoyl, n-C16_1)  (cytosol)

6. phosphatidylglycerol phosphate phosphatase (n-C16_1), EC 3.1.3.27
   H2O + Phosphatidylglycerophosphate (dihexadec-9-enoyl, n-C16_1) => Phosphate + Phosphatidylglycerol (dihexadec-9-enoyl, n-C16_1)  (cytosol)

7. glycerol-3-phosphate acyltransferase (C16_0), EC 2.3.1.15
   Palmitoyl-ACP (n-C16_0ACP) + Glycerol 3-phosphate => acyl carrier protein + 1-hexadecanoyl-sn-glycerol 3-phosphate  (cytosol)

8. 1-hexadecanoyl-sn-glycerol 3-phosphate O-acyltransferase (n-C16_0), EC 2.3.1.51
   Palmitoyl-ACP (n-C16_0ACP) + 1-hexadecanoyl-sn-glycerol 3-phosphate => acyl carrier protein + 1,2-dihexadecanoyl-sn-glycerol 3-phosphate  (cytosol)

9. CDP-diacylglycerol synthetase (n-C16_0), EC 2.7.7.41
   H+ + 1,2-dihexadecanoyl-sn-glycerol 3-phosphate + CTP => Diphosphate + CDP-1,2-dihexadecanoylglycerol  (cytosol)

10. Phosphatidylglycerol synthase (n-C16_0), EC 2.7.8.5
   CDP-1,2-dihexadecanoylglycerol + Glycerol 3-phosphate => H+ + CMP + Phosphatidylglycerophosphate (dihexadecanoyl, n-C16_0)  (cytosol)

11. phosphatidylglycerol phosphate phosphatase (n-C16_0), EC 3.1.3.27
   H2O + Phosphatidylglycerophosphate (dihexadecanoyl, n-C16_0) => Phosphate + Phosphatidylglycerol (dihexadecanoyl, n-C16_0)  (cytosol)

12. Phosphatidate phosphatase (n-C16_0), EC 3.1.3.4
   H2O + 1,2-dihexadecanoyl-sn-glycerol 3-phosphate => Phosphate + 1,2-Diacyl-sn-glycerol (dihexadecanoyl, n-C16_0)  (cytosol)

13. glycerol-3-phosphate acyltransferase (C18_1), EC 2.3.1.15
   cis-octadec-11-enoyl-[acyl-carrier protein] (n-C18_1) + Glycerol 3-phosphate => acyl carrier protein + 1-octadec-11-enoyl-sn-glycerol 3-phosphate  (cytosol)

14. 1-octadec-7-enoyl-sn-glycerol 3-phosphate O-acyltransferase (n-C18_1), EC 2.3.1.51
   1-octadec-11-enoyl-sn-glycerol 3-phosphate + cis-octadec-11-enoyl-[acyl-carrier protein] (n-C18_1) => acyl carrier protein + 1,2-dioctadec-11-enoyl-sn-glycerol 3-phosphate  (cytosol)

15. CDP-diacylglycerol synthetase (n-C18_1), EC 2.7.7.41
   H+ + 1,2-dioctadec-11-enoyl-sn-glycerol 3-phosphate + CTP => Diphosphate + CDP-1,2-dioctadec-11-enoylglycerol  (cytosol)

16. Phosphatidylglycerol synthase (n-C18_1), EC 2.7.8.5
   CDP-1,2-dioctadec-11-enoylglycerol + Glycerol 3-phosphate => H+ + CMP + Phosphatidylglycerophosphate (dioctadec-11-enoyl, n-C18_1)  (cytosol)

17. phosphatidylglycerol phosphate phosphatase (n-C18_1), EC 3.1.3.27
   H2O + Phosphatidylglycerophosphate (dioctadec-11-enoyl, n-C18_1) => Phosphate + Phosphatidylglycerol (dioctadec-enoyl, n-C18_1)  (cytosol)

18. Phosphatidate phosphatase (n-C18_1)
   H2O + 1,2-dioctadec-11-enoyl-sn-glycerol 3-phosphate => Phosphate + 1,2-Diacyl-sn-glycerol (dioctadec-11-enoyl, n-C18_1)  (cytosol)

19. glycerol-3-phosphate acyltransferase (C18_0), EC 2.3.1.15
   Octadecanoyl-ACP (n-C18_0ACP) + Glycerol 3-phosphate => acyl carrier protein + 1-octadecanoyl-sn-glycerol 3-phosphate  (cytosol)

20. 1-octadecanoyl-sn-glycerol 3-phosphate O-acyltransferase (n-C18_0), EC 2.3.1.51
   1-octadecanoyl-sn-glycerol 3-phosphate + Octadecanoyl-ACP (n-C18_0ACP) => acyl carrier protein + 1,2-dioctadecanoyl-sn-glycerol 3-phosphate  (cytosol)

21. Phosphatidate phosphatase (n-C18_0)
   H2O + 1,2-dioctadecanoyl-sn-glycerol 3-phosphate => Phosphate + 1,2-Diacyl-sn-glycerol (dioctadecanoyl, n-C18_0)  (cytosol)

22. CDP-diacylglycerol synthetase (n-C18_0), EC 2.7.7.41
   H+ + 1,2-dioctadecanoyl-sn-glycerol 3-phosphate + CTP => Diphosphate + CDP-1,2-dioctadecanoylglycerol  (cytosol)

23. Phosphatidylglycerol synthase (n-C18_0), EC 2.7.8.5
   CDP-1,2-dioctadecanoylglycerol + Glycerol 3-phosphate => H+ + CMP + Phosphatidylglycerophosphate (dioctadecanoyl, n-C18_0)  (cytosol)

24. phosphatidylglycerol phosphate phosphatase (n-C18_0), EC 3.1.3.27
   H2O + Phosphatidylglycerophosphate (dioctadecanoyl, n-C18_0) => Phosphate + Phosphatidylglycerol (dioctadecanoyl, n-C18_0)  (cytosol)